A KEGG organism pathway
Organism: Exiguobacterium sp. MH3 (Prokaryotes > Bacteria > Bacilli > Exiguobacterium)
The steps and any description are KEGG's general ones. This genome's genes are matched to them by orthology.

[Reactions]
Succinate + Quinone => Fumarate + Hydroquinone. Quinone + Succinate <=> Hydroquinone + Fumarate (R02164, EC 1.3.5.1). Catalysed by succinate dehydrogenase flavoprotein subunit: sdhA (U719_12000); succinate dehydrogenase iron-sulfur subunit: U719_11995; succinate dehydrogenase cytochrome b subunit: U719_12005.

[Other genes on the map]
U719_12750: NADH dehydrogenase [K03885; EC 1.6.5.9]
U719_12790: NADH dehydrogenase [K03885; EC 1.6.5.9]
U719_10165: menaquinol-cytochrome C reductase iron-sulfur subunit [K03886; EC 7.1.1.8]
U719_10160: cytochrome B6 [K03887; EC 7.1.1.8]
U719_10155: cytochrome CBB3 [K03888; EC 7.1.1.8]
U719_11180: protoheme IX farnesyltransferase [K02257; EC 2.5.1.141]
U719_11160: cytochrome C oxidase [K02277; EC 7.1.1.9]
U719_11165: cytochrome B oxidoreductase [K02276; EC 7.1.1.9]
U719_11170: cytochrome C oxidase [K02274; EC 7.1.1.9]
U719_03125: cytochrome C [K02274; EC 7.1.1.9]
U719_11175: cytochrome B [K02275; EC 7.1.1.9]
U719_03120: cytochrome B5 [K02275; EC 7.1.1.9]
U719_11185: heme A synthase [K02259; EC 1.17.99.9]
U719_11325: cytochrome D ubiquinol oxidase subunit I [K00425; EC 7.1.1.7]
U719_11320: cytochrome D ubiquinol oxidase subunit II [K00426; EC 7.1.1.7]
U719_14615: F0F1 ATP synthase subunit alpha [K02111; EC 7.1.2.2, 7.2.2.1]
U719_14605: F0F1 ATP synthase subunit beta [K02112; EC 7.1.2.2, 7.2.2.1]
U719_14610: F0F1 ATP synthase subunit gamma [K02115]
U719_14620: ATP synthase subunit delta [K02113]
U719_14600: F0F1 ATP synthase subunit epsilon [K02114]
U719_14635: ATP synthase subunit A [K02108]
U719_14625: ATP synthase subunit B [K02109]
U719_14630: F0F1 ATP synthase subunit C [K02110]
U719_04965: pyrophosphatase [K15986; EC 3.6.1.1]
U719_13240: pyrophosphatase [K06019; EC 3.6.1.1]
U719_04425: polyphosphate kinase [K00937; EC 2.7.4.1]

The pathway described above: Oxidative phosphorylation - Exiguobacterium sp. MH3
KEGG pathway exm00190
Class: Metabolism > Energy metabolism

[Modules complete in this genome]
Cytochrome bc1 complex respiratory unit (M00151)
Cytochrome c oxidase, prokaryotes (M00155)
F-type ATPase, prokaryotes and chloroplasts (M00157)
